One subsystem of 2702.523 (emmamglass/bacterialvaginosis_interactions), a genome-scale metabolic model of Gardnerella vaginalis: 4 reactions and 5 genes.
The model file names no subsystems; reactions are grouped by the subsystem or pathway that their identifiers have in BiGG, VMH, KEGG or MetaCyc, so a group may be only a fragment of its pathway.
The model names genes by KEGG entries, such as lagg:B0E33_10030. These are probably homologs, not this organism's own genes.

- Benzamide + H2O -> Benzoate + NH3 in the cytosol. Acylamide aminohydrolase (EC 3.5.1.4), encoded by lagg:B0E33_10030 or vei:Veis_0353.
- Nitrobenzol + NADPH + H+ <-> Nitrosobenzene + H2O + NADP in the cytosol. nitrosobenzene:NADP+ oxidoreductase (EC 1.7.1.-), encoded by ag:AAK26512.
- NADPH + H+ + Nitrosobenzene <-> N-Hydroxyarylamine + NADP in the cytosol. hydroxylaminobenzene:NADP+ oxidoreductase (EC 1.7.1.-), encoded by ag:AAK26512.
- Vanillin + H2O + NAD <-> Vanillate + NADH + 2 H+ in the cytosol. vanillin:NAD oxidoreductase (EC 1.2.1.67), encoded by phr:C6569_00880 or pstg:E8M01_18255.

Subsystem: Aminobenzoate degradation